One subsystem of Lactobacillus jensenii IM1 (Tjmoutinho/Lactobacillus), a genome-scale metabolic model of Lactobacillus jensenii IM1: 7 reactions and 6 genes.
The model file names no subsystems; reactions are grouped by the subsystem or pathway that their identifiers have in BiGG, VMH, KEGG or MetaCyc, so a group may be only a fragment of its pathway.

reaction | equation | compartment | EC | gene rule | PMID
ATP:N-ribosylnicotinamide 5'-phosphotransferase | ATP + N-Ribosylnicotinamide ⇌ ADP + H+ + Nicotinamide ribonucleotide | cytosol | 2.7.1.22 | 1434656_._3_._peg_._553 | -
ATP:nicotinamide-nucleotide adenylyltransferase | ATP + Nicotinamide ribonucleotide ⇌ NAD + PPi | cytosol | 2.7.7.1, 2.7.7.18 | 1434656_._3_._peg_._189 | -
ATP:NAD+ 2'-phosphotransferase | ATP + NAD ⇌ NADP + ADP + H+ | cytosol | 2.7.1.23 | 1434656_._3_._peg_._603 | -
Nicotinate-nucleotide:pyrophosphate phosphoribosyltransferase (carboxylating) | H+ + PRPP + Quinolinate → CO2 + PPi + Nicotinate ribonucleotide | cytosol | 2.4.2.19 | 1434656_._3_._peg_._1291 | -
ATP:nicotinamide-nucleotide adenylyltransferase | ATP + Nicotinate ribonucleotide ⇌ PPi + Deamido-NAD | cytosol | 2.7.7.1, 2.7.7.18 | 1434656_._3_._peg_._189 or 1434656_._3_._peg_._189 | -
deamido-NAD+:ammonia ligase (AMP-forming) | ATP + NH3 + Deamido-NAD → NAD + PPi + AMP + 2 H+ | cytosol | 6.3.1.5, 6.3.5.1 | 1434656_._3_._peg_._231 | -
Nicotinate D-ribonucleotide:diphosphate phosphoribosyltransferase | PPi + Nicotinate ribonucleotide ⇌ PRPP + Niacin | cytosol | 2.4.2.11 | 1434656_._3_._peg_._232 | -

Subsystem: Nicotinate and nicotinamide metabolism